Path2Models BMID000000140391: alpha-Linolenic acid metabolism
Organism: Hippea maritima (strain ATCC 700847 / DSM 10411 / MH2)
3 reactions and 4 genes.
The model assigns no subsystems; reactions are grouped by the KEGG pathway of their KEGG reaction, so a group may be only a fragment of its pathway. Arrows are two-way because the pipeline did not curate directions.

1. R07893, EC 4.2.1.17, 4.2.1.74
   H2O + OPC6-trans-2-enoyl-CoA ⇌ OPC6-3-hydroxyacyl-CoA  (intracellular)
   Genes: MetaCyc_GHVE_722_MONOMER or MetaCyc_GHVE_833_MONOMER or MetaCyc_GHVE_508_MONOMER or MetaCyc_GHVE_1467_MONOMER

2. R07889, EC 4.2.1.17, 4.2.1.74
   H2O + OPC8-trans-2-enoyl-CoA ⇌ OPC8-3-hydroxyacyl-CoA  (intracellular)
   Genes: MetaCyc_GHVE_722_MONOMER or MetaCyc_GHVE_833_MONOMER or MetaCyc_GHVE_508_MONOMER or MetaCyc_GHVE_1467_MONOMER

3. R07897, EC 4.2.1.17, 4.2.1.74
   H2O + OPC4-trans-2-enoyl-CoA ⇌ OPC4-3-hydroxyacyl-CoA  (intracellular)
   Genes: MetaCyc_GHVE_722_MONOMER or MetaCyc_GHVE_833_MONOMER or MetaCyc_GHVE_508_MONOMER or MetaCyc_GHVE_1467_MONOMER